SRR9220721.asm1 (Gibbons-Lab/2021_microbiome_course_data): genome-scale metabolic model of an organism or community that the file does not name
File SRR9220721.asm1.xml.gz in the GitHub repository Gibbons-Lab/2021_microbiome_course_data.
Description: This model was built with CarveMe version 1.5.1

The model has 3924 reactions, 2167 metabolites and 1581 genes. Metabolites by compartment: cytosol 1249, periplasm 469, extracellular space 449.
The model file names no subsystems; reactions are grouped by the subsystem or pathway that their identifiers have in BiGG, VMH, KEGG or MetaCyc, so a group may be only a fragment of its pathway.

Subsystems (reactions, genes):
- Exchange and demand reactions: 445, 0
- Transport, Inner Membrane: 401, 326
- Transport, Outer Membrane Porin: 283, 12
- Transport: 221, 252
- Alternate Carbon Metabolism: 207, 243
- Glycerophospholipid metabolism: 161, 29
- Cofactor and Prosthetic Group Biosynthesis: 160, 183
- Nucleotide Salvage Pathway: 150, 124
- Fatty Acid Metabolism: 141, 17
- Inorganic Ion Transport and Metabolism: 105, 116
- Transport, Outer Membrane: 87, 28
- PHAs Metabolism: 73, 3
- Transport, extracellular: 63, 74
- Oxidative Phosphorylation: 60, 118
- Arginine and proline metabolism: 58, 56
- Membrane Lipid Metabolism: 57, 22
- Reactions with no subsystem: 55, 49
- Cell Envelope Biosynthesis: 53, 40
- Nucleotide Metabolism: 47, 19
- Amino Acid Metabolism: 44, 20
- Murein Recycling: 38, 46
- Glycolysis / Gluconeogenesis: 32, 60
- Methionine Metabolism: 32, 26
- Purine and Pyrimidine Biosynthesis: 31, 36
- Nitrogen metabolism: 26, 34
- Tyrosine, Tryptophan, and Phenylalanine Metabolism: 25, 36
- Transport, ABC system: 23, 27
- Cofactor and Prosthetic Group Metabolism: 22, 28
- Valine, leucine, and isoleucine metabolism: 21, 29
- Cysteine Metabolism: 20, 38
- Pyruvate metabolism: 20, 41
- Alternate Carbon and Nitrogen source, Amines and Polyamines Metabolism: 20, 13
- Citric Acid Cycle: 19, 40
- Transport, solvent extrusion: 19, 11
- Threonine and Lysine Metabolism: 18, 32
- Glycine and Serine Metabolism: 17, 28
- Folate Metabolism: 17, 22
- Carbohydrates and related molecules: 17, 13
- Amino acids and related molecules: 16, 16
- Pentose phosphate pathway: 15, 26
- Murein Biosynthesis: 15, 19
- Alternate Carbon and Nitrogen source, Dipeptide Metabolism: 14, 2
- Butanoate metabolism: 14, 22
- Starch and sucrose metabolism: 13, 13
- ATP-driven transport: 13, 17
- Histidine metabolism: 13, 14
- 4 hydroxyphenylacetate catabolism: 11, 9
- Energy Production and Conversion: 11, 9
- Valine, leucine and isoleucine degradation: 11, 16
- Purine metabolism: 11, 10
- Lysine metabolism: 11, 11
- Xenobiotic tolerance: 11, 6
- Aromatic Compounds Degradation, Toluene Pathway: 10, 1
- Carbohydrate Metabolism: 10, 8
- Alanine and Aspartate Metabolism: 10, 19
- Alternate Carbon and Nitrogen source, D Amino acids Metabolism: 9, 2
- Pyrimidine metabolism: 9, 7
- Iron uptake and metabolism: 9, 9
- Glutamate metabolism: 9, 20
- Fructose and mannose metabolism: 8, 13
- Methylglyoxal Metabolism: 8, 17
- Lipid Metabolism: 8, 7
- Phenylalanine, tyrosine and tryptophan biosynthesis: 8, 8
- Glycine, serine and threonine metabolism: 8, 14
- Aromatic Compound degradation: 8, 7
- Phosphate and sulfur: 8, 3
- Anaplerotic Reactions: 8, 11
- Metabolite Repair: 8, 2
- Central Metabolism: 7, 12
- Lysine biosynthesis: 7, 5
- Lipids: 7, 11
- Fatty Acid Degradation: 7, 10
- Vitamins and Cofactor Biosynthesis: 7, 6
- Nucleotides: 7, 7
- Secondary transporters: 7, 10
- Energy Metabolism: 7, 15
- Fatty acid activation: 7, 7
- Glyoxylate Metabolism: 6, 11
- Heavy Metal Tolerance: 6, 3
- Terpenoid backbone biosynthesis: 6, 4
- Polyprenyl Metabolism: 6, 4
- Nucleotides and nucleic acids: 5, 5
- Propanoate metabolism: 5, 4
- Redox Metabolism: 5, 9
- Alternate Carbon and Nitrogen source, Nucleotide Metabolism: 5, 2
- PEP-dependent transporter: 5, 12
- Membrane bioenergetics: 5, 15
- Glyoxylate and dicarboxylate metabolism: 5, 11
- Folate biosynthesis: 5, 6
- NAD Metabolism: 5, 6
- Glycolysis: 4, 3
- Aromatic Acid Breakdown: 4, 8
- Selenoamino acid metabolism: 4, 6
- TCA cycle: 4, 7
- Sulfur metabolism: 4, 5
- Pyrimidine catabolism: 4, 3
- Fatty acid synthesis: 4, 7
- Xylan Metabolism: 4, 1
- penicillin breakdown: 3, 4
- Riboflavin metabolism: 3, 7
- Phosphonate and phosphinate metabolism: 3, 1
- Purine metabolism (De novo): 3, 4
- Glycerolipid metabolism: 3, 11
- Tryptophan metabolism: 3, 9
- Vitamin B12 and protoheme metabolism: 3, 2
- Nicotinate and nicotinamide metabolism: 3, 2
- Cell Envelope Biosynthesis, Cellulose Metabolism: 3, 5
- Lysine degradation: 3, 4
- Galactose metabolism: 3, 2
- One carbon pool by folate: 3, 5
- Oxidoreduction of electron transfer metabolites: 3, 5
- Alternate Carbon source: 3, 5
- Glutathione metabolism: 3, 4
- Respiratory chain: 3, 11
- Inorganic polyphosphates metabolism: 3, 2
- Channel-type facilitator: 3, 10
- Cell Wall/Membrane/Envelope Metabolism: 3, 3
- Alternate Carbon: 2, 2
- Pantothenate and CoA biosynthesis: 2, 2
- Ubiquinone and other terpenoid-quinone biosynthesis: 2, 2
- Thiamine metabolism: 2, 2
- Coenzymes and prosthetic groups: 2, 2
- Stickland Reaction: 2, 2
- beta-Alanine metabolism: 2, 2
- Alternate Carbon and Nitrogen source, Ectoine Metabolism: 2, 2
- ROS Detoxification: 2, 4
- Glycerolipid Synthesis: 2, 2
- Other Amino Acid Metabolism: 2, 3
- Sulfite metabolism: 2, 4
- Putative Transporters: 2, 2
- Glucan Metabolism: 2, 1
- Tyrosine metabolism: 2, 2
- Transport of unknown mechanism: 2, 1
- Mannitol Metabolism: 2, 1
- Nitrite metabolism: 2, 2
- Biomass and maintenance functions: 2, 2
- Gluconeogenesis: 2, 4
- Phenylalanine metabolism: 2, 1
- Vitamin B6 metabolism: 2, 3
- Aminosugar metabolism: 2, 4
- Alanine, aspartate and glutamate metabolism: 1, 2
- Aromatic Compounds Degradation, B Ketoadipate pathway: 1, 2
- Benzoate degradation: 1, 2
- Urea cycle and metabolism of amino groups: 1, 2
- Cofactor and Prosthetic Group Biosynthesis, Thiamine Metabolism: 1, 0
- PHB byosynthesis: 1, 1
- Aminosugars metabolism: 1, 1
- Amino acid metabolism: Valine, Leucine and Isoleucine biosynthesis: 1, 3
- Alternate Carbon, Butanediol Metabolism: 1, 2
- Vitamins & Cofactor Biosynthesis: 1, 0
- IMP Biosynthesis: 1, 2
- Ubiquinone Biosynthesis: 1, 1
- Cofactor and Prosthetic Group Biosynthesis, Pantothenate and CoA Biosynthesis: 1, 1
- Urea cycle/amino group metabolism: 1, 1
- ARG transport: 1, 1
- Carbon metabolism: 1, 2
- UTP/CTP de novo Synthesis: 1, 1
- Alternate Carbon, Ascorbate and Aldarate Metabolism: 1, 1
- Methionine Salvage: 1, 0
- Methane metabolism: 1, 10
- Photosynthesis: 1, 2
- Cholesterol metabolism: 1, 3
- Calvin cycle/Pentose phosphate pathway: 1, 1
- Hydrogen production: 1, 2
- Phenylacetyl-CoA pathway: 1, 1
- Teichoic acid biosynthesis: 1, 1
- Citrate cycle (TCA cycle): 1, 1
- Fatty acid elongation: 1, 8
- Laminarine Metabolism: 1, 1
- Membrane Metabolism: 1, 4
- Cofactor and Prosthetic Group Biosynthesis, Terpenoid backbone biosynthesis: 1, 1
- Inositol phosphate metabolism: 1, 1
- 1 2 Propanediol Catabolism: 1, 2
- Inositol Metabolism: 1, 1
- Cofactor biosynthesis: Folate biosynthesis: 1, 1
- Other: 1, 0
- NO3 transport: 1, 2
- Porphyrin and chlorophyll metabolism: 1, 1
- Aromatic Compounds Degradation, Phenylacetyl CoA Catabolom: 1, 0
- Pyruvate metabolism/TCA Reactions: 1, 1
- Glyoxylate Biosynthesis: 1, 0
- Aromatic Compounds Degradation, Homogentisate pathway: 1, 0
- Phosphonate and phosphate metabolism: 1, 2
- CoA Biosynthesis: 1, 1
- Amino acid metabolism: Proline and Arginine metabolism: 1, 0
- Translation: 1, 2
- Raffinose Metabolism: 1, 1
- siderophore biosynthesis: 1, 1
- superoxide radicals degradation: 1, 1
- FUM transport: 1, 1
- Sulfur Cysteine and methionine metabolism: 1, 1
- UREA CYCLE: 1, 1

Biomass reaction Biomass reaction: 0.000223 10-Formyltetrahydrofolate + 0.513689 L-Alanine + 0.000223 S-Adenosyl-L-methionine + 0.295792 L-Arginine + 0.241055 L-Asparagine + 0.241055 L-Aspartate + 54.1248 ATP + 0.005205 Calcium + 0.005205 Chloride + 0.000576 Coenzyme A + 0.0001 Co2+ + 0.133508 CTP + 0.000709 Copper + 0.09158 L-Cysteine + 0.026166 DATP + 0.027017 DCTP + 0.027017 DGTP + 0.026166 DTTP + 0.000223 Flavin adenine dinucleotide oxidized + 0.006715 Fe2+ + 0.007808 Iron (Fe3+) + 0.26316 L-Glutamine + 0.26316 L-Glutamate + 0.612638 Glycine + 0.215096 GTP + 48.6015 H2O + 0.094738 L-Histidine + 0.290529 L-Isoleucine + 0.195193 Potassium + 0.450531 L-Leucine + 0.343161 L-Lysine + 0.153686 L-Methionine + 0.008675 Magnesium + 0.000223 5,10-Methylenetetrahydrofolate + 0.000691 Manganese + 0.0001 Menaquinol 8 + 0.001831 Nicotinamide adenine dinucleotide + 0.000447 Nicotinamide adenine dinucleotide phosphate + 0.185265 L-Phenylalanine + 0.221055 L-Proline + 0.000223 Pyridoxal 5'-phosphate + 0.000223 Riboflavin C17H20N4O6 + 0.215792 L-Serine + 0.004338 Sulfate + 0.000223 5,6,7,8-Tetrahydrofolate + 0.000223 Thiamine diphosphate + 0.253687 L-Threonine + 0.056843 L-Tryptophan + 0.137896 L-Tyrosine + 0.1 Undecaprenyl-diphospho-N-acetylmuramoyl-(N-acetylglucosamine)-L-ala-D-glu-meso-2,6-diaminopimeloyl-D-ala-D-ala + 0.144104 UTP + 0.423162 L-Valine + 0.000341 Zinc => 53.95 ADP + 53.95 H+ + 53.9457 Phosphate + 0.773903 Diphosphate